Methionine Metabolism in an organism or community that the file does not name
Subsystem of yl_perox_manipulated (erik40021/Modeling_iGEM), a genome-scale metabolic model of an organism or community that the file does not name. It holds 16 reactions.

1. cystathione b lyase peroxisomal (CYSTLp), EC 4.4.1.8
   H2O + L_Cystathionine → L_Homocysteine + Ammonium + Pyruvate  (peroxisome)

2. homoserine O trans acetylase (HSERTA), EC 2.3.1.31
   Acetyl_CoA + L_Homoserine ⇌ Coenzyme_A + O Acetyl L homoserine  (cytoplasm)

3. O acetylhomoserine thiol lyase (AHSERL), EC 2.5.1.49
   O Acetyl L homoserine + Methanethiol → H + Acetate + L_Methionine  (cytoplasm)

4. methionine adenosyltransferase (METAT), EC 2.5.1.6
   H2O + ATP + L_Methionine → Phosphate + Diphosphate + S Adenosyl L methionine  (cytoplasm)

5. diphthine synthase (DIPS), EC 2.1.1.98
   S Adenosyl L methionine + 2 3 Carboxy 3 aminopropyl L histidine → H + S Adenosyl L homocysteine + 2 3 Carboxy 3 methylammonio propyl L histidine  (cytoplasm)

6. adenosylhomocysteinase (AHCi), EC 3.3.1.1
   H2O + S Adenosyl L homocysteine → Adenosine + L_Homocysteine  (cytoplasm)

7. 5 methyltetrahydropteroyltriglutamate homocysteine S methyltransferase (MHPGLUT), EC 2.1.1.14
   L_Homocysteine + 5 Methyltetrahydropteroyltri L glutamate → L_Methionine + Tetrahydropteroyltri L glutamate  (cytoplasm)

8. Methionyl tRNA synthetase (METTRS), EC 6.1.1.10
   ATP + L_Methionine + tRNA Met → AMP + Diphosphate + L Methionyl tRNA Met  (cytoplasm)

9. methionine synthase (METS), EC 2.1.1.13
   5_Methyltetrahydrofolate + L_Homocysteine → H + L_Methionine + 5 6 7 8 Tetrahydrofolate  (cytoplasm)

10. O acetylhomoserine thiol lyase (AHSERL2), EC 2.5.1.49
   O Acetyl L homoserine + Hydrogen_sulfide → H + Acetate + L_Homocysteine  (cytoplasm)

11. metb1 (METB1), EC 2.5.1.48
   O Acetyl L homoserine + L_Cysteine → H + Acetate + L_Cystathionine  (cytoplasm)

12. cystathionine g lyase (CYSTGL), EC 4.4.1.1
   H2O + L_Cystathionine → Ammonium + L_Cysteine + 2_Oxobutanoate  (cytoplasm)

13. O succinylhomoserine lyase elimination reversible (SHSL4r), EC 2.5.1.48, 4.2.99.9, 4.3.1
   H2O + O Succinyl L homoserine ⇌ H + Ammonium + 2_Oxobutanoate + Succinate  (cytoplasm)

14. O succinylhomoserine lyase L cysteine (SHSL1), EC 2.5.1.48
   L_Cysteine + O Succinyl L homoserine → H + L_Cystathionine + Succinate  (cytoplasm)

15. cystathionine b lyase (CYSTL), EC 4.4.1.8
   H2O + L_Cystathionine → Pyruvate + L_Homocysteine + Ammonium  (cytoplasm)

16. methionyl tRNA synthetase mitochondrial (METTRSm), EC 6.1.1.10
   ATP + L_Methionine + tRNA Met → AMP + Diphosphate + L Methionyl tRNA Met  (mitochondrion)